Lysine biosynthesis in Lacticaseibacillus paracasei
Subsystem of Lactobacillus paracasei strain L9 (Tjmoutinho/Lactobacillus), a genome-scale metabolic model of Lacticaseibacillus paracasei. It holds 8 reactions and 6 genes.
The model file names no subsystems; reactions are grouped by the subsystem or pathway that their identifiers have in BiGG, VMH, KEGG or MetaCyc, so a group may be only a fragment of its pathway.

- 2-Oxoglutarate + N-acetyl-LL-2,6-diaminopimelate <=> L-Glutamate + L-2-Acetamido-6-oxopimelate in the cytosol. Acetyl-L,L-diaminopimelate aminotransferase (EC 2.6.1.-), encoded by 1597_._20_._peg_._2316 or 1597_._20_._peg_._932.
- H2O + Acetyl-CoA + tetrahydrodipicolinate <=> CoA + L-2-Acetamido-6-oxopimelate in the cytosol. Acetyl-CoA:L-2,3,4,5-tetrahydrodipicolinate N2-acetyltransferase (EC 2.3.1.89), encoded by 1597_._20_._peg_._100.
- H2O + N-acetyl-LL-2,6-diaminopimelate <=> Acetate + LL-2,6-Diaminopimelate in the cytosol. N6-Acetyl-LL-2,6-diaminoheptanedioate amidohydrolase (EC 3.5.1.47), encoded by 1597_._20_._peg_._99.
- LL-2,6-Diaminopimelate <=> meso-2,6-Diaminopimelate in the cytosol. LL-2,6-Diaminoheptanedioate 2-epimerase (EC 5.1.1.7), encoded by 1597_._20_._peg_._103.
- H+ + meso-2,6-Diaminopimelate <=> CO2 + L-Lysine in the cytosol. meso-2,6-diaminoheptanedioate carboxy-lyase (L-lysine-forming) (EC 4.1.1.20), encoded by 1597_._20_._peg_._101.
- ATP + meso-2,6-Diaminopimelate + UDP-N-acetylmuramoyl-L-alanyl-D-glutamate => ADP + Phosphate + H+ + UDP-N-acetylmuramoyl-L-alanyl-D-gamma-glutamyl-meso-2-6-diaminopimelate in the cytosol. UDP-N-acetylmuramoyl-L-alanyl-D-glutamate:(L)-meso-2,6-diaminoheptanedioate gamma-ligase (ADP-forming) (EC 6.3.2.13), no gene assigned.
- ATP + Ala-Ala + UDP-N-acetylmuramoyl-L-alanyl-D-gamma-glutamyl-meso-2-6-diaminopimelate => ADP + Phosphate + H+ + UDP-N-acetylmuramoyl-L-alanyl-D-glutamyl-6-carboxy-L-lysyl-D-alanyl- D-alanine in the cytosol. UDP-N-acetylmuramoyl-L-alanyl-D-glutamyl-meso-2,6-diaminoheptanedioate:D-alanyl-D-alanine ligase(ADP-forming) (EC 6.3.2.10, 6.3.2.15), no gene assigned.
- L-2-Amino-6-oxopimelate => H2O + H+ + tetrahydrodipicolinate in the cytosol. rxn03012 (EC 3.5.99.-), no gene assigned.

Genes: 1597_._20_._peg_._2316, 1597_._20_._peg_._932, 1597_._20_._peg_._100, 1597_._20_._peg_._103, 1597_._20_._peg_._99, 1597_._20_._peg_._101